One subsystem of SRR9275564.asm1 (Gibbons-Lab/2021_microbiome_course_data), a genome-scale metabolic model of an organism or community that the file does not name: 4 reactions and 7 genes.
The model file names no subsystems; reactions are grouped by the subsystem or pathway that their identifiers have in BiGG, VMH, KEGG or MetaCyc, so a group may be only a fragment of its pathway.

reaction | equation | compartment | EC | gene rule | PMID
FRD5 | Fumarate + Menaquinol 6 -> Menaquinone 6 + Succinate | cytosol | 1.3.99.1 | - | -
2-oxoglutarate synthase (rev) | 2-Oxoglutarate + CoA + Oxidized ferredoxin -> H+ + CO2 + Reduced ferredoxin + Succinyl-CoA | cytosol | 1.2.7.3 | k141_180_82 and k141_180_83 | -
Pyruvate carboxylase | ATP + Bicarbonate + Pyruvate -> ADP + H+ + Oxaloacetate + Phosphate | cytosol | 6.4.1.1 | k141_122_150 or k141_333_8 or k141_333_9 | -
Pyruvate dehydrogenase (dihydrolipoamide dehydrogenase) reversible | Dihydrolipoamide + NAD+ -> H+ + Lipoamide + NADH | cytosol | 1.8.1.4 | k141_262_30 or k141_336_13 | -

Genes: k141_180_82, k141_180_83, k141_122_150, k141_333_8, k141_333_9, k141_262_30, k141_336_13

Subsystem: TCA cycle